Cysteine and methionine metabolism in Veillonella dispar ATCC 17748
Subsystem of . (ModelSEED/MicrobiomeNotebooks), a genome-scale metabolic model of Veillonella dispar ATCC 17748. It holds 22 reactions and 21 genes.
The model file names no subsystems; reactions are grouped by the subsystem or pathway that their identifiers have in BiGG, VMH, KEGG or MetaCyc, so a group may be only a fragment of its pathway.

1. acetyl-CoA:L-serine O-acetyltransferase, EC 2.3.1.30
   Acetyl-CoA + L-Serine => CoA + O-Acetyl-L-serine  (cytosol)
   Genes: NBPJEL_00685

2. O3-acetyl-L-serine:hydrogen-sulfide 2-amino-2-carboxyethyltransferase, EC 2.5.1.47, 2.5.1.65
   H2S + O-Acetyl-L-serine => Acetate + L-Cysteine  (cytosol)
   Genes: NBPJEL_00680 or NBPJEL_08505

3. O-Acetyl-L-homoserine succinate-lyase (adding cysteine), EC 2.5.1.48
   L-Cysteine + O-Acetyl-L-homoserine <=> Acetate + H+ + Cystathionine  (cytosol)
   Genes: NBPJEL_01245 or NBPJEL_05285

4. L-Cysteine:2-oxoglutarate aminotransferase, EC 2.6.1.1, 2.6.1.3
   2-Oxoglutarate + L-Cysteine <=> L-Glutamate + Mercaptopyruvate  (cytosol)
   Genes: NBPJEL_03890 or NBPJEL_09330

5. L-Cysteate:2-oxoglutarate aminotransferase, EC 2.6.1.1
   2-Oxoglutarate + L-Cysteate <=> L-Glutamate + 3-Sulfopyruvate  (cytosol)
   Genes: NBPJEL_03890 or NBPJEL_09330

6. O-Succinyl-L-homoserine succinate-lyase (adding cysteine), EC 2.5.1.48, 4.2.99.9
   L-Cysteine + O-Succinyl-L-homoserine => Succinate + H+ + (2R)-2-azaniumyl-4-{[(2R)-2-azaniumyl-2-carboxylatoethyl]sulfanyl}butanoate  (cytosol)
   Genes: NBPJEL_01245 or NBPJEL_05285 or NBPJEL_01260

7. RXN-721
   L-Cysteine + O-Acetyl-L-homoserine => Acetate + H+ + (2R)-2-azaniumyl-4-{[(2R)-2-azaniumyl-2-carboxylatoethyl]sulfanyl}butanoate  (cytosol)
   Genes: NBPJEL_01245 or NBPJEL_05285

8. O-acetyl-L-homoserine:hydrogen sulfide S-(3-amino-3-carboxypropyl)transferase, EC 2.5.1.49, 4.2.99.10
   H2S + O-Acetyl-L-homoserine => Acetate + Homocysteine  (cytosol)
   Genes: NBPJEL_01260

9. S-Adenosyl-L-methionine:L-homocysteine S-methyltransferase, EC 2.1.1.10
   S-Adenosyl-L-methionine + Homocysteine => S-Adenosyl-homocysteine + L-Methionine + H+  (cytosol)
   Genes: NBPJEL_01670

10. S-Adenosyl-L-homocysteine hydrolase, EC 3.3.1.1
   H2O + S-Adenosyl-homocysteine => Homocysteine + Adenosine  (cytosol)
   Genes: NBPJEL_04935

11. 5-Methyltetrahydropteroyltri-L-glutamate:L-homocysteine S-methyltransferase, EC 2.1.1.14
   Homocysteine + 5-Methyltetrahydropteroyltri-L-glutamate <=> L-Methionine + Tetrahydropteroyltri-L-glutamate  (cytosol)
   Genes: NBPJEL_06500

12. ATP:L-methionine S-adenosyltransferase, EC 2.5.1.6
   H2O + ATP + L-Methionine => Phosphate + PPi + S-Adenosyl-L-methionine + H+  (cytosol)
   Genes: NBPJEL_05430

13. S-adenosyl-L-methionine carboxy-lyase [(5-deoxy-5-adenosyl)(3-aminopropyl)methylsulfonium-forming], EC 4.1.1.50
   S-Adenosyl-L-methionine + H+ => CO2 + S-Adenosylmethioninamine  (cytosol)
   Genes: NBPJEL_02095 or NBPJEL_04305

14. S-Adenosylmethioninamine:putrescine 3-aminopropyltransferase, EC 2.5.1.16
   Putrescine + S-Adenosylmethioninamine => H+ + 5-Methylthioadenosine + Spermidine  (cytosol)
   Genes: NBPJEL_07310

15. S-methyl-5'-thioadenosine:phosphate S-methyl-5-thio-alpha-D-ribosyl-transferase, EC 2.4.2.28
   Phosphate + 5-Methylthioadenosine <=> Adenine + methylthioribose-1-phosphate  (cytosol)
   Genes: NBPJEL_04925

16. 5-Methylthio-5-deoxy-D-ribose-1-phosphate ketol-isomerase, EC 5.3.1.23
   methylthioribose-1-phosphate <=> methylthioribulose-1-phosphate  (cytosol)
   Genes: NBPJEL_04930

17. L-methionine:oxidized-thioredoxin S-oxidoreductase, EC 1.8.4.13, 1.8.4.14
   H2O + L-Methionine + trdox <=> L-Methionine S-oxide + trdrd  (cytosol)
   Genes: NBPJEL_06505

18. O-acetyl-L-homoserine acetate-lyase (L-homocysteine forming)
   H2S2O3 + O-Acetyl-L-homoserine + trdrd => Acetate + H+ + Sulfite + Homocysteine + trdox  (cytosol)
   Genes: NBPJEL_01260

19. 5-Methyltetrahydrofolate:L-homocysteine S-methyltransferase, EC 2.1.1.13
   Homocysteine + 5-Methyltetrahydrofolate <=> L-Methionine + Tetrahydrofolate  (cytosol)
   Genes: NBPJEL_09955 or NBPJEL_09950

20. Succinyl-CoA:L-homoserine O-succinyltransferase, EC 2.3.1.46
   Succinyl-CoA + L-Homoserine => CoA + O-Succinyl-L-homoserine  (cytosol)
   Genes: NBPJEL_01255

21. O4-succinyl-L-homoserine:hydrogen sulfide S-(3-amino-3-carboxypropyl)transferase, EC 2.5.1.-, 2.5.1.48
   H2S + O-Succinyl-L-homoserine => Succinate + Homocysteine  (cytosol)
   Genes: NBPJEL_01245 or NBPJEL_05285 or NBPJEL_01260

22. O-Succinyl-L-homoserine succinate-lyase (deaminating; 2-oxobutanoate-forming), EC 2.5.1.48, 4.3.1.-
   H2O + O-Succinyl-L-homoserine => NH3 + Succinate + H+ + 2-Oxobutyrate  (cytosol)
   Genes: NBPJEL_01245 or NBPJEL_05285